A KEGG organism pathway
Organism: Methylobacterium radiotolerans (Prokaryotes > Bacteria > Alphaproteobacteria > Methylobacterium) (part 5 of 10)
Genes are placed on KEGG's reference pathway by orthology. The organism may not use every step.

## Reaction sequence 65
(3) New starting compound: GDP <=> dGDP. dGDP + Thioredoxin disulfide + H2O <=> GDP + Thioredoxin (R02019, EC 1.17.4.1). Catalysed by ribonucleoside-diphosphate reductase alpha chain: Mrad2831_0303.
(4) dGDP <=> dGTP. ATP + dGDP <=> ADP + dGTP (R01857, EC 2.7.4.6). Catalysed by nucleoside-diphosphate kinase: Mrad2831_0488.
(5) New starting compound: CDP <=> dCDP. dCDP + Thioredoxin disulfide + H2O <=> Thioredoxin + CDP (R02024, EC 1.17.4.1). Catalysed by ribonucleoside-diphosphate reductase alpha chain: Mrad2831_0303.
(6) dCDP <=> dCTP. ATP + dCDP <=> ADP + dCTP (R02326, EC 2.7.4.6). Catalysed by nucleoside-diphosphate kinase: Mrad2831_0488.
(7) New starting compound: UDP <=> dUDP. dUDP + Thioredoxin disulfide + H2O <=> Thioredoxin + UDP (R02018, EC 1.17.4.1). Catalysed by ribonucleoside-diphosphate reductase alpha chain: Mrad2831_0303.
(8) dUDP <=> dUTP. ATP + dUDP <=> ADP + dUTP (R02331, EC 2.7.4.6). Catalysed by nucleoside-diphosphate kinase: Mrad2831_0488.

## Reaction sequence 66 (genes listed for only part of it)
(1) D-Glyceraldehyde 3-phosphate + Pyruvate <=> 1-Deoxy-D-xylulose 5-phosphate. Pyruvate + D-Glyceraldehyde 3-phosphate <=> 1-Deoxy-D-xylulose 5-phosphate + CO2 (R05636, EC 2.2.1.7). Catalysed by 1-deoxy-D-xylulose-5-phosphate synthase: Mrad2831_3459, Mrad2831_3992.
(2) 1-Deoxy-D-xylulose 5-phosphate <=> 2-C-Methyl-D-erythritol 4-phosphate. 2-C-Methyl-D-erythritol 4-phosphate + NADP+ <=> 1-Deoxy-D-xylulose 5-phosphate + NADPH + H+ (R05688, EC 1.1.1.267). Catalysed by 1-deoxy-D-xylulose-5-phosphate reductoisomerase: Mrad2831_3444.
(3) 2-C-Methyl-D-erythritol 4-phosphate <=> 4-(Cytidine 5'-diphospho)-2-C-methyl-D-erythritol. 2-C-Methyl-D-erythritol 4-phosphate + CTP <=> 4-(Cytidine 5'-diphospho)-2-C-methyl-D-erythritol + Diphosphate (R05633, EC 2.7.7.60). Catalysed by 2-C-methyl-D-erythritol 4-phosphate cytidylyltransferase / 2-C-methyl-D-erythritol 2,4-cyclodiphosphate synthase: Mrad2831_2171.
(4) 4-(Cytidine 5'-diphospho)-2-C-methyl-D-erythritol <=> 2-Phospho-4-(cytidine 5'-diphospho)-2-C-methyl-D-erythritol. 4-(Cytidine 5'-diphospho)-2-C-methyl-D-erythritol + ATP <=> 2-Phospho-4-(cytidine 5'-diphospho)-2-C-methyl-D-erythritol + ADP (R05634, EC 2.7.1.148). Catalysed by 4-diphosphocytidyl-2-C-methyl-D-erythritol kinase: Mrad2831_5351.
(5) 2-Phospho-4-(cytidine 5'-diphospho)-2-C-methyl-D-erythritol <=> 2-C-Methyl-D-erythritol 2,4-cyclodiphosphate. 2-Phospho-4-(cytidine 5'-diphospho)-2-C-methyl-D-erythritol <=> 2-C-Methyl-D-erythritol 2,4-cyclodiphosphate + CMP (R05637, EC 4.6.1.12). Catalysed by 2-C-methyl-D-erythritol 4-phosphate cytidylyltransferase / 2-C-methyl-D-erythritol 2,4-cyclodiphosphate synthase: Mrad2831_2171.
(6) 2-C-Methyl-D-erythritol 2,4-cyclodiphosphate <=> 1-Hydroxy-2-methyl-2-butenyl 4-diphosphate. 2-C-Methyl-D-erythritol 2,4-cyclodiphosphate + 2 Reduced ferredoxin <=> 1-Hydroxy-2-methyl-2-butenyl 4-diphosphate + H2O + 2 Oxidized ferredoxin (R08689, EC 1.17.7.1). Catalysed by (E)-4-hydroxy-3-methylbut-2-enyl-diphosphate synthase: Mrad2831_3931. Alternatively: 1-Hydroxy-2-methyl-2-butenyl 4-diphosphate + H2O + Oxidized flavodoxin <=> 2-C-Methyl-D-erythritol 2,4-cyclodiphosphate + Reduced flavodoxin (R10859, EC 1.17.7.3). Catalysed by (E)-4-hydroxy-3-methylbut-2-enyl-diphosphate synthase: Mrad2831_3931.
(7) 1-Hydroxy-2-methyl-2-butenyl 4-diphosphate <=> Isopentenyl diphosphate. 1-Hydroxy-2-methyl-2-butenyl 4-diphosphate + 2 Reduced ferredoxin + 2 H+ <=> Isopentenyl diphosphate + 2 Oxidized ferredoxin + H2O (R05884, EC 1.17.7.4). Catalysed by 4-hydroxy-3-methylbut-2-en-1-yl diphosphate reductase: Mrad2831_4312.
(8) Isopentenyl diphosphate <=> Dimethylallyl diphosphate. Reaction R01123. No gene is listed for this step.

## Reaction sequence 67 (genes listed for only part of it)
(1) Malonyl-[acyl-carrier protein] <=> Malonyl-[acp] methyl ester. Reaction R09543. No gene is listed for this step.
(2) Malonyl-[acp] methyl ester <=> 3-Ketoglutaryl-[acp] methyl ester. Malonyl-[acp] methyl ester + Malonyl-[acyl-carrier protein] <=> 3-Ketoglutaryl-[acp] methyl ester + CO2 + Acyl-carrier protein (R10115, EC 2.3.1.179, 2.3.1.41). Catalysed by 3-oxoacyl-[acyl-carrier-protein] synthase I: Mrad2831_2684; 3-oxoacyl-[acyl-carrier-protein] synthase II: Mrad2831_1899, Mrad2831_3070, Mrad2831_5021.
(3) 3-Ketoglutaryl-[acp] methyl ester <=> 3-Hydroxyglutaryl-[acp] methyl ester. 3-Ketoglutaryl-[acp] methyl ester + NADPH + H+ <=> 3-Hydroxyglutaryl-[acp] methyl ester + NADP+ (R10116, EC 1.1.1.100). Catalysed by 3-oxoacyl-[acyl-carrier protein] reductase: Mrad2831_0334, Mrad2831_1722, Mrad2831_1897, Mrad2831_2853, Mrad2831_3069, Mrad2831_5771.
(4) 3-Hydroxyglutaryl-[acp] methyl ester <=> Enoylglutaryl-[acp] methyl ester. 3-Hydroxyglutaryl-[acp] methyl ester <=> Enoylglutaryl-[acp] methyl ester + H2O (R10117, EC 4.2.1.59). Catalysed by 3-hydroxyacyl-[acyl-carrier-protein] dehydratase: Mrad2831_3437, Mrad2831_5020.
(5) Enoylglutaryl-[acp] methyl ester <=> Glutaryl-[acp] methyl ester. Enoylglutaryl-[acp] methyl ester + NADPH + H+ <=> Glutaryl-[acp] methyl ester + NADP+ (R10118, EC 1.3.1.10). Catalysed by enoyl-[acyl-carrier protein] reductase I: Mrad2831_2682, Mrad2831_5525.
(6) Glutaryl-[acp] methyl ester <=> 3-Ketopimeloyl-[acp] methyl ester. Glutaryl-[acp] methyl ester + Malonyl-[acyl-carrier protein] <=> 3-Ketopimeloyl-[acp] methyl ester + CO2 + Acyl-carrier protein (R10119, EC 2.3.1.179, 2.3.1.41). Catalysed by 3-oxoacyl-[acyl-carrier-protein] synthase I: Mrad2831_2684; 3-oxoacyl-[acyl-carrier-protein] synthase II: Mrad2831_1899, Mrad2831_3070, Mrad2831_5021.
(7) 3-Ketopimeloyl-[acp] methyl ester <=> 3-Hydroxypimeloyl-[acp] methyl ester. 3-Ketopimeloyl-[acp] methyl ester + NADPH + H+ <=> 3-Hydroxypimeloyl-[acp] methyl ester + NADP+ (R10120, EC 1.1.1.100). Catalysed by 3-oxoacyl-[acyl-carrier protein] reductase: Mrad2831_0334, Mrad2831_1722, Mrad2831_1897, Mrad2831_2853, Mrad2831_3069, Mrad2831_5771.
(8) 3-Hydroxypimeloyl-[acp] methyl ester <=> Enoylpimeloyl-[acp] methyl ester. 3-Hydroxypimeloyl-[acp] methyl ester <=> Enoylpimeloyl-[acp] methyl ester + H2O (R10121, EC 4.2.1.59). Catalysed by 3-hydroxyacyl-[acyl-carrier-protein] dehydratase: Mrad2831_3437, Mrad2831_5020.
(9) Enoylpimeloyl-[acp] methyl ester <=> Pimeloyl-[acyl-carrier protein] methyl ester. Enoylpimeloyl-[acp] methyl ester + NADPH + H+ <=> Pimeloyl-[acyl-carrier protein] methyl ester + NADP+ (R10122, EC 1.3.1.10). Catalysed by enoyl-[acyl-carrier protein] reductase I: Mrad2831_2682, Mrad2831_5525.
(10) Pimeloyl-[acyl-carrier protein] methyl ester <=> Pimeloyl-[acyl-carrier protein]. Reaction R09725. No gene is listed for this step.

## Reaction sequence 68 (genes listed for only part of it)
(1) Phosphoenolpyruvate + D-Erythrose 4-phosphate <=> 2-Dehydro-3-deoxy-D-arabino-heptonate 7-phosphate. Phosphoenolpyruvate + D-Erythrose 4-phosphate + H2O <=> 2-Dehydro-3-deoxy-D-arabino-heptonate 7-phosphate + Orthophosphate (R01826, EC 2.5.1.54). Catalysed by 3-deoxy-7-phosphoheptulonate synthase: Mrad2831_2694.
(2) 2-Dehydro-3-deoxy-D-arabino-heptonate 7-phosphate <=> 3-Dehydroquinate. Reaction R03083. No gene is listed for this step.
(3) 3-Dehydroquinate <=> 3-Dehydroshikimate. 3-Dehydroquinate <=> 3-Dehydroshikimate + H2O (R03084, EC 4.2.1.10). Catalysed by 3-dehydroquinate dehydratase II: Mrad2831_3224, Mrad2831_5319.
(4) 3-Dehydroshikimate <=> Shikimate. Shikimate + NADP+ <=> 3-Dehydroshikimate + NADPH + H+ (R02413, EC 1.1.1.25). Catalysed by shikimate dehydrogenase: Mrad2831_4285.
(5) Shikimate <=> Shikimate 3-phosphate. ATP + Shikimate <=> ADP + Shikimate 3-phosphate (R02412, EC 2.7.1.71). Catalysed by shikimate kinase: Mrad2831_0679.
(6) Shikimate 3-phosphate <=> 5-O-(1-Carboxyvinyl)-3-phosphoshikimate. Phosphoenolpyruvate + Shikimate 3-phosphate <=> Orthophosphate + 5-O-(1-Carboxyvinyl)-3-phosphoshikimate (R03460, EC 2.5.1.19). Catalysed by 3-phosphoshikimate 1-carboxyvinyltransferase: Mrad2831_5616.
(7) 5-O-(1-Carboxyvinyl)-3-phosphoshikimate <=> Chorismate. 5-O-(1-Carboxyvinyl)-3-phosphoshikimate <=> Chorismate + Orthophosphate (R01714, EC 4.2.3.5). Catalysed by chorismate synthase: Mrad2831_2757.

## Reaction sequence 69
(1) L-Glutamine <=> Carbamoyl phosphate. 2 ATP + L-Glutamine + HCO3- + H2O <=> 2 ADP + Orthophosphate + L-Glutamate + Carbamoyl phosphate (R00575, EC 6.3.5.5). Catalysed by carbamoyl-phosphate synthase large subunit: Mrad2831_0567; carbamoyl-phosphate synthase small subunit: Mrad2831_0570.
(2) Carbamoyl phosphate <=> N-Carbamoyl-L-aspartate. Carbamoyl phosphate + L-Aspartate <=> Orthophosphate + N-Carbamoyl-L-aspartate (R01397, EC 2.1.3.2). Catalysed by aspartate carbamoyltransferase catalytic subunit: Mrad2831_1010.
(3) N-Carbamoyl-L-aspartate <=> (S)-Dihydroorotate. (S)-Dihydroorotate + H2O <=> N-Carbamoyl-L-aspartate (R01993, EC 3.5.2.3). Catalysed by dihydroorotase: Mrad2831_0472, Mrad2831_4371, Mrad2831_5321, Mrad2831_5803, Mrad2831_5828.
(4) (S)-Dihydroorotate <=> Orotate. (S)-Dihydroorotate + Quinone <=> Orotate + Hydroquinone (R01868, EC 1.3.5.2). Catalysed by dihydroorotate dehydrogenase: Mrad2831_0547.
(5) Orotate + 5-Phospho-alpha-D-ribose 1-diphosphate <=> Orotidine 5'-phosphate. Orotidine 5'-phosphate + Diphosphate <=> Orotate + 5-Phospho-alpha-D-ribose 1-diphosphate (R01870, EC 2.4.2.10). Catalysed by orotate phosphoribosyltransferase: Mrad2831_5320.
(6) Orotidine 5'-phosphate <=> UMP. Orotidine 5'-phosphate <=> UMP + CO2 (R00965, EC 4.1.1.23). Catalysed by orotidine-5'-phosphate decarboxylase: Mrad2831_1753.

## Reaction sequence 70 (genes listed for only part of it)
(1) Chorismate <=> 4-Hydroxybenzoate. Reaction R01302. No gene is listed for this step.
(2) 4-Hydroxybenzoate + all-trans-Polyprenyl diphosphate <=> 4-Hydroxy-3-polyprenylbenzoate. all-trans-Polyprenyl diphosphate + 4-Hydroxybenzoate <=> 4-Hydroxy-3-polyprenylbenzoate + Diphosphate (R05000, EC 2.5.1.39). Catalysed by 4-hydroxybenzoate polyprenyltransferase: Mrad2831_5382.
(3) 4-Hydroxy-3-polyprenylbenzoate <=> 2-Polyprenylphenol. 2-Polyprenylphenol + CO2 <=> 4-Hydroxy-3-polyprenylbenzoate (R04985, EC 4.1.1.98). Catalysed by flavin prenyltransferase: Mrad2831_4730.
(4) 2-Polyprenylphenol <=> 2-Polyprenyl-6-hydroxyphenol. Reaction R08768. No gene is listed for this step.
(5) 2-Polyprenyl-6-hydroxyphenol <=> 2-Polyprenyl-6-methoxyphenol. 2-Polyprenyl-6-hydroxyphenol + S-Adenosyl-L-methionine <=> 2-Polyprenyl-6-methoxyphenol + S-Adenosyl-L-homocysteine (R08769, EC 2.1.1.222). Catalysed by 2-polyprenyl-6-hydroxyphenyl methylase / 3-demethylubiquinone-9 3-methyltransferase: Mrad2831_0134.
(6) 2-Polyprenyl-6-methoxyphenol <=> 2-Methoxy-6-all-trans-polyprenyl-1,4-benzoquinol. 2-Polyprenyl-6-methoxyphenol + Oxygen <=> 2-Methoxy-6-all-trans-polyprenyl-1,4-benzoquinol + H2O (R12658, EC 1.14.13.-). Catalysed by 2-octaprenyl-6-methoxyphenol hydroxylase: Mrad2831_1660, Mrad2831_3629.
(7) 2-Methoxy-6-all-trans-polyprenyl-1,4-benzoquinol <=> 5-Methoxy-2-methyl-3-(all-trans-polyprenyl)benzene-1,4-diol. S-Adenosyl-L-methionine + 2-Methoxy-6-all-trans-polyprenyl-1,4-benzoquinol <=> S-Adenosyl-L-homocysteine + 5-Methoxy-2-methyl-3-(all-trans-polyprenyl)benzene-1,4-diol (R09737, EC 2.1.1.201). Catalysed by demethylmenaquinone methyltransferase / 2-methoxy-6-polyprenyl-1,4-benzoquinol methylase: Mrad2831_2670.
(8) 5-Methoxy-2-methyl-3-(all-trans-polyprenyl)benzene-1,4-diol <=> 3-Demethylubiquinol. Reaction R12067. No gene is listed for this step.
(9) 3-Demethylubiquinol <=> Ubiquinol. S-Adenosyl-L-methionine + 3-Demethylubiquinol <=> S-Adenosyl-L-homocysteine + Ubiquinol (R12657, EC 2.1.1.64). Catalysed by 2-polyprenyl-6-hydroxyphenyl methylase / 3-demethylubiquinone-9 3-methyltransferase: Mrad2831_0134.

## Reaction sequence 71
(1) UDP <=> dUDP. Reaction R02018 (Mrad2831_0303), as in step 7 of reaction sequence 65.
(2) dUDP <=> dUTP. Reaction R02331 (Mrad2831_0488), as in step 8 of reaction sequence 65.
(3) dUTP <=> dUMP. dUTP + H2O <=> dUMP + Diphosphate (R02100, EC 3.6.1.23). Catalysed by dUTP diphosphatase: Mrad2831_2286.
(4) dUMP <=> dTMP. dUMP + 5,10-Methylenetetrahydrofolate <=> Dihydrofolate + dTMP (R02101, EC 2.1.1.45). Catalysed by thymidylate synthase: Mrad2831_4525.
(5) dTMP <=> dTDP. ATP + dTMP <=> ADP + dTDP (R02094, EC 2.7.4.9). Catalysed by dTMP kinase: Mrad2831_1508.
(6) dTDP <=> dTTP. ATP + dTDP <=> ADP + dTTP (R02093, EC 2.7.4.6). Catalysed by nucleoside-diphosphate kinase: Mrad2831_0488.

## Reaction sequence 72 (genes listed for only part of it)
(1) Sulfur-carrier protein <=> Adenylyl-[sulfur-carrier protein]. Reaction R07459. No gene is listed for this step.
(2) Adenylyl-[sulfur-carrier protein] <=> Thiocarboxy-[sulfur-carrier protein]. Reaction R07461. No gene is listed for this step.
(3) New starting compound: Glycine <=> Iminoglycine. Glycine + Oxygen <=> Iminoglycine + Hydrogen peroxide (R07463, EC 1.4.3.19). Catalysed by glycine oxidase: Mrad2831_0577.
(4) 1-Deoxy-D-xylulose 5-phosphate + Iminoglycine + Thiocarboxy-[sulfur-carrier protein] <=> 2-[(2R,5Z)-2-Carboxy-4-methylthiazol-5(2H)-ylidene]ethyl phosphate. 1-Deoxy-D-xylulose 5-phosphate + Iminoglycine + Thiocarboxy-[sulfur-carrier protein] <=> 2-[(2R,5Z)-2-Carboxy-4-methylthiazol-5(2H)-ylidene]ethyl phosphate + Sulfur-carrier protein + 2 H2O (R10247, EC 2.8.1.10). Catalysed by thiazole synthase: Mrad2831_0579.
(5) 2-[(2R,5Z)-2-Carboxy-4-methylthiazol-5(2H)-ylidene]ethyl phosphate <=> 2-(2-Carboxy-4-methylthiazol-5-yl)ethyl phosphate. Reaction R09977. No gene is listed for this step.
(6) New starting compound: Aminoimidazole ribotide <=> 4-Amino-2-methyl-5-(phosphooxymethyl)pyrimidine. Aminoimidazole ribotide + S-Adenosyl-L-methionine <=> 4-Amino-2-methyl-5-(phosphooxymethyl)pyrimidine + 5'-Deoxyadenosine + L-Methionine + Formate + CO (R03472, EC 4.1.99.17). Catalysed by phosphomethylpyrimidine synthase: Mrad2831_3185.
(7) 4-Amino-2-methyl-5-(phosphooxymethyl)pyrimidine <=> 4-Amino-5-hydroxymethyl-2-methylpyrimidine diphosphate. ATP + 4-Amino-2-methyl-5-(phosphooxymethyl)pyrimidine <=> ADP + 4-Amino-5-hydroxymethyl-2-methylpyrimidine diphosphate (R04509, EC 2.7.4.7). Catalysed by hydroxymethylpyrimidine/phosphomethylpyrimidine kinase: Mrad2831_1958.
(8) 4-Amino-5-hydroxymethyl-2-methylpyrimidine diphosphate + 2-(2-Carboxy-4-methylthiazol-5-yl)ethyl phosphate <=> Thiamin monophosphate. 4-Amino-5-hydroxymethyl-2-methylpyrimidine diphosphate + 2-(2-Carboxy-4-methylthiazol-5-yl)ethyl phosphate <=> Thiamin monophosphate + Diphosphate + CO2 (R10712, EC 2.5.1.3). Catalysed by thiamine-phosphate pyrophosphorylase: Mrad2831_0155, Mrad2831_0580, Mrad2831_1959.
(9) Thiamin monophosphate <=> Thiamin diphosphate. ATP + Thiamin monophosphate <=> ADP + Thiamin diphosphate (R00617, EC 2.7.4.16). Catalysed by thiamine-monophosphate kinase: Mrad2831_3978.

## Reaction sequence 73 (genes listed for only part of it)
(1) Oxaloacetate + Propanoyl-CoA <=> 2-Methylcitrate. Reaction R00931. No gene is listed for this step.
(2) 2-Methylcitrate <=> 2-Methyl-trans-aconitate. Reaction R11263. No gene is listed for this step.
(3) 2-Methyl-trans-aconitate <=> (Z)-But-2-ene-1,2,3-tricarboxylate. Reaction R11264. No gene is listed for this step.
* Alternative to steps 2-3: 2-Methylcitrate <=> (Z)-But-2-ene-1,2,3-tricarboxylate. 2-Methylcitrate <=> (Z)-But-2-ene-1,2,3-tricarboxylate + H2O (R04424, EC 4.2.1.79). Catalysed by 2-methylcitrate dehydratase: Mrad2831_4133.
(4) (Z)-But-2-ene-1,2,3-tricarboxylate <=> (2S,3R)-3-Hydroxybutane-1,2,3-tricarboxylate. (2S,3R)-3-Hydroxybutane-1,2,3-tricarboxylate <=> (Z)-But-2-ene-1,2,3-tricarboxylate + H2O (R04425, EC 4.2.1.99). Catalysed by aconitate hydratase A / 2-methylisocitrate dehydratase: Mrad2831_3580.
(5) (2S,3R)-3-Hydroxybutane-1,2,3-tricarboxylate <=> Succinate. Reaction R00409. No gene is listed for this step.
(6) Succinate <=> Fumarate. Reaction R02164 (Mrad2831_0459, Mrad2831_0460, Mrad2831_0457, Mrad2831_0458, Mrad2831_5984, Mrad2831_5989, Mrad2831_5988, Mrad2831_5987), as in step 8 of reaction sequence 3.
(7) Fumarate <=> (S)-Malate. Reaction R01082 (Mrad2831_4521, Mrad2831_4865), as in step 9 of reaction sequence 3.
(8) (S)-Malate <=> Oxaloacetate. Reaction R00342 (Mrad2831_0919), as in step 10 of reaction sequence 3. Alternatively: Reaction R00361 (Mrad2831_0349, Mrad2831_4862), as in step 10 of reaction sequence 3.

## Reaction sequence 74 (genes listed for only part of it)
(1) D-Erythrose 4-phosphate <=> 4-Phospho-D-erythronate. Reaction R01825. No gene is listed for this step.
(2) 4-Phospho-D-erythronate <=> 2-Oxo-3-hydroxy-4-phosphobutanoate. Reaction R04210. No gene is listed for this step.
(3) 2-Oxo-3-hydroxy-4-phosphobutanoate <=> O-Phospho-4-hydroxy-L-threonine. O-Phospho-4-hydroxy-L-threonine + 2-Oxoglutarate <=> 2-Oxo-3-hydroxy-4-phosphobutanoate + L-Glutamate (R05085, EC 2.6.1.52). Catalysed by phosphoserine aminotransferase: Mrad2831_3625.
(4) O-Phospho-4-hydroxy-L-threonine <=> 2-Amino-3-oxo-4-phosphonooxybutyrate. O-Phospho-4-hydroxy-L-threonine + NAD+ <=> 2-Amino-3-oxo-4-phosphonooxybutyrate + NADH + H+ (R05681, EC 1.1.1.262). Catalysed by 4-hydroxythreonine-4-phosphate dehydrogenase: Mrad2831_0553.
(5) 2-Amino-3-oxo-4-phosphonooxybutyrate <=> 3-Amino-2-oxopropyl phosphate. 2-Amino-3-oxo-4-phosphonooxybutyrate <=> 3-Amino-2-oxopropyl phosphate + CO2 (R07406, EC 1.1.1.262). Catalysed by 4-hydroxythreonine-4-phosphate dehydrogenase: Mrad2831_0553.
(6) 3-Amino-2-oxopropyl phosphate <=> Pyridoxine phosphate. 3-Amino-2-oxopropyl phosphate + 1-Deoxy-D-xylulose 5-phosphate <=> Pyridoxine phosphate + Orthophosphate + 2 H2O (R05838, EC 2.6.99.2). Catalysed by pyridoxine 5-phosphate synthase: Mrad2831_3458.
(7) Pyridoxine phosphate <=> Pyridoxal phosphate. Pyridoxine phosphate + Oxygen <=> Hydrogen peroxide + Pyridoxal phosphate (R00278, EC 1.4.3.5). Catalysed by pyridoxamine 5'-phosphate oxidase: Mrad2831_2161, Mrad2831_3947.

## Reaction sequence 75 (genes listed for only part of it)
(1) Xanthine <=> Urate. Reaction R02103 (Mrad2831_1354, Mrad2831_1529, Mrad2831_4263, Mrad2831_4486, Mrad2831_5459, Mrad2831_1530, Mrad2831_4262, Mrad2831_4485, Mrad2831_5460, Mrad2831_1531, Mrad2831_4261, Mrad2831_4484, Mrad2831_5461), as in step 7 of reaction sequence 20.
(2) Urate <=> 5-Hydroxyisourate. Urate + Oxygen + H2O <=> 5-Hydroxyisourate + Hydrogen peroxide (R02106, EC 1.7.3.3). Catalysed by urate oxidase: Mrad2831_0199.
(3) 5-Hydroxyisourate <=> 5-Hydroxy-2-oxo-4-ureido-2,5-dihydro-1H-imidazole-5-carboxylate. 5-Hydroxyisourate + H2O <=> 5-Hydroxy-2-oxo-4-ureido-2,5-dihydro-1H-imidazole-5-carboxylate (R06601, EC 3.5.2.17). Catalysed by 5-hydroxyisourate hydrolase: Mrad2831_1253, Mrad2831_5848, Mrad2831_5849, Mrad2831_6196.
(4) 5-Hydroxy-2-oxo-4-ureido-2,5-dihydro-1H-imidazole-5-carboxylate <=> (S)-Allantoin. 5-Hydroxy-2-oxo-4-ureido-2,5-dihydro-1H-imidazole-5-carboxylate <=> (S)-Allantoin + CO2 (R06604, EC 4.1.1.97). Catalysed by 2-oxo-4-hydroxy-4-carboxy-5-ureidoimidazoline decarboxylase: Mrad2831_5850, Mrad2831_6199.
(5) (S)-Allantoin <=> Allantoate. (S)-Allantoin + H2O <=> Allantoate (R02425, EC 3.5.2.5). Catalysed by allantoinase: Mrad2831_5844, Mrad2831_6198.
(6) Allantoate <=> Urea. Reaction R02422. No gene is listed for this step.

## Reaction sequence 76 (genes listed for only part of it)
(1) D-Glucose 1-phosphate <=> CDP-glucose. CTP + D-Glucose 1-phosphate <=> Diphosphate + CDP-glucose (R00956, EC 2.7.7.33). Catalysed by glucose-1-phosphate cytidylyltransferase: Mrad2831_1259.
(2) CDP-glucose <=> CDP-4-dehydro-6-deoxy-D-glucose. CDP-glucose <=> CDP-4-dehydro-6-deoxy-D-glucose + H2O (R02426, EC 4.2.1.45). Catalysed by CDP-glucose 4,6-dehydratase: Mrad2831_1258.
(3) CDP-4-dehydro-6-deoxy-D-glucose <=> CDP-4-dehydro-3,6-dideoxy-D-glucose. CDP-4-dehydro-3,6-dideoxy-D-glucose + NAD+ + H2O <=> CDP-4-dehydro-6-deoxy-D-glucose + NADH + H+ (R03391, EC 1.17.1.1). Catalysed by CDP-4-dehydro-6-deoxyglucose reductase, E1: Mrad2831_1262. Alternatively: CDP-4-dehydro-3,6-dideoxy-D-glucose + NADP+ + H2O <=> CDP-4-dehydro-6-deoxy-D-glucose + NADPH + H+ (R03392, EC 1.17.1.1). Catalysed by CDP-4-dehydro-6-deoxyglucose reductase, E1: Mrad2831_1262.
(4) CDP-4-dehydro-3,6-dideoxy-D-glucose <=> CDP-3,6-dideoxy-D-glucose. Reaction R04265. No gene is listed for this step.
(5) CDP-3,6-dideoxy-D-glucose <=> CDP-3,6-dideoxy-D-mannose (R04266, EC 5.1.3.10). Catalysed by CDP-paratose 2-epimerase: Mrad2831_1321.

## Reaction sequence 77 (genes listed for only part of it)
(1) Uracil <=> 5,6-Dihydrouracil. Reaction R00978 or R00977. No gene is listed for this step.
(2) 5,6-Dihydrouracil <=> 3-Ureidopropionate. 5,6-Dihydrouracil + H2O <=> 3-Ureidopropionate (R02269, EC 3.5.2.2). Catalysed by dihydropyrimidinase: Mrad2831_3941.
(3) 3-Ureidopropionate <=> beta-Alanine. 3-Ureidopropionate + H2O <=> beta-Alanine + CO2 + Ammonia (R00905, EC 3.5.1.6). Catalysed by beta-ureidopropionase / N-carbamoyl-L-amino-acid hydrolase: Mrad2831_1574, Mrad2831_3071, Mrad2831_4391, Mrad2831_5802, Mrad2831_5813.
(4) New starting compound: Thymine <=> (R)-5,6-Dihydrothymine. Reaction R01415 or R11026. No gene is listed for this step.
(5) (R)-5,6-Dihydrothymine <=> (R)-3-Ureidoisobutyrate. (R)-5,6-Dihydrothymine + H2O <=> (R)-3-Ureidoisobutyrate (R03055, EC 3.5.2.2). Catalysed by dihydropyrimidinase: Mrad2831_3941.
(6) (R)-3-Ureidoisobutyrate <=> (R)-3-Amino-2-methylpropanoate. (R)-3-Ureidoisobutyrate + H2O <=> (R)-3-Amino-2-methylpropanoate + CO2 + Ammonia (R04666, EC 3.5.1.6). Catalysed by beta-ureidopropionase / N-carbamoyl-L-amino-acid hydrolase: Mrad2831_1574, Mrad2831_3071, Mrad2831_4391, Mrad2831_5802, Mrad2831_5813.

## Reaction sequence 78 (genes listed for only part of it)
(1) L-Leucine <=> 4-Methyl-2-oxopentanoate. L-Leucine + 2-Oxoglutarate <=> 4-Methyl-2-oxopentanoate + L-Glutamate (R01090, EC 2.6.1.42). Catalysed by branched-chain amino acid aminotransferase: Mrad2831_1636, Mrad2831_5588.
(2) 4-Methyl-2-oxopentanoate + Enzyme N6-(lipoyl)lysine => [Dihydrolipoyllysine-residue (2-methylpropanoyl)transferase] S-(3-methylbutanoyl)dihydrolipoyllysine. Reaction R07601 then R07602. No gene is listed for this step.
(3) [Dihydrolipoyllysine-residue (2-methylpropanoyl)transferase] S-(3-methylbutanoyl)dihydrolipoyllysine <=> 3-Methylbutanoyl-CoA + Enzyme N6-(dihydrolipoyl)lysine. Reaction R04097. No gene is listed for this step.
(4) Enzyme N6-(dihydrolipoyl)lysine <=> Enzyme N6-(lipoyl)lysine. Reaction R07618 (Mrad2831_0926, Mrad2831_0994, Mrad2831_3724, Mrad2831_5611), as in step 6 of reaction sequence 3.
(5) From the product of step 3: 3-Methylbutanoyl-CoA <=> 3-Methylcrotonyl-CoA. 3-Methylbutanoyl-CoA + FAD <=> 3-Methylcrotonyl-CoA + FADH2 (R04095, EC 1.3.8.7). Catalysed by acyl-CoA dehydrogenase: Mrad2831_0185, Mrad2831_1819, Mrad2831_2852, Mrad2831_3261, Mrad2831_4450.
(6) 3-Methylcrotonyl-CoA <=> 3-Methylglutaconyl-CoA. Reaction R04138. No gene is listed for this step.
(7) 3-Methylglutaconyl-CoA <=> (S)-3-Hydroxy-3-methylglutaryl-CoA. Reaction R02085. No gene is listed for this step.
(8) (S)-3-Hydroxy-3-methylglutaryl-CoA <=> Acetoacetate. (S)-3-Hydroxy-3-methylglutaryl-CoA <=> Acetyl-CoA + Acetoacetate (R01360, EC 4.1.3.4). Catalysed by hydroxymethylglutaryl-CoA lyase: Mrad2831_3870.

## Reaction sequence 79 (genes listed for only part of it)
(1) L-Valine <=> 3-Methyl-2-oxobutanoic acid. Reaction R01214 (Mrad2831_1636, Mrad2831_5588), as in step 5 of reaction sequence 6.
(2) 3-Methyl-2-oxobutanoic acid <=> 2-Dehydropantoate. 5,10-Methylenetetrahydrofolate + 3-Methyl-2-oxobutanoic acid + H2O <=> Tetrahydrofolate + 2-Dehydropantoate (R01226, EC 2.1.2.11). Catalysed by 3-methyl-2-oxobutanoate hydroxymethyltransferase: Mrad2831_1962.
(3) 2-Dehydropantoate <=> (R)-Pantoate. (R)-Pantoate + NADP+ <=> 2-Dehydropantoate + NADPH + H+ (R02472, EC 1.1.1.169). Catalysed by 2-dehydropantoate 2-reductase: Mrad2831_0085, Mrad2831_3569.
(4) New starting compound: L-Aspartate <=> beta-Alanine. Reaction R00489. No gene is listed for this step.
(5) (R)-Pantoate + beta-Alanine <=> Pantothenate. ATP + (R)-Pantoate + beta-Alanine <=> AMP + Diphosphate + Pantothenate (R02473, EC 6.3.2.1). Catalysed by pantoate--beta-alanine ligase: Mrad2831_4085.

## Reaction sequence 80 (genes listed for only part of it)
(1) D-Galactonate <=> 2-Dehydro-3-deoxy-D-galactonate. Reaction R03033. No gene is listed for this step.
(2) 2-Dehydro-3-deoxy-D-galactonate <=> 2-Dehydro-3-deoxy-6-phospho-D-galactonate. ATP + 2-Dehydro-3-deoxy-D-galactonate <=> ADP + 2-Dehydro-3-deoxy-6-phospho-D-galactonate (R03387, EC 2.7.1.58). Catalysed by 2-dehydro-3-deoxygalactonokinase: Mrad2831_0054.
(3) 2-Dehydro-3-deoxy-6-phospho-D-galactonate <=> D-Glyceraldehyde 3-phosphate. 2-Dehydro-3-deoxy-6-phospho-D-galactonate <=> Pyruvate + D-Glyceraldehyde 3-phosphate (R01064, EC 4.1.2.21). Catalysed by 2-dehydro-3-deoxyphosphogalactonate aldolase: Mrad2831_0053.
(4) D-Glyceraldehyde 3-phosphate <=> 3-Phospho-D-glyceroyl phosphate. Reaction R01061 (Mrad2831_0160), as in step 5 of reaction sequence 12.
(5) 3-Phospho-D-glyceroyl phosphate <=> 3-Phospho-D-glycerate. Reaction R01512 (Mrad2831_0158), as in step 4 of reaction sequence 12.

## Reaction sequence 81 (genes listed for only part of it)
(1) D-Glucose 1-phosphate <=> ADP-glucose. Reaction R00948. No gene is listed for this step.
(2) ADP-glucose <=> Amylose. Reaction R02421 (Mrad2831_1596), as in step 4 of reaction sequence 35.
(3) Amylose <=> Starch. Reaction R02110 (Mrad2831_1597), as in step 5 of reaction sequence 35.
(4) Starch <=> Maltodextrin. Starch + n H2O <=> (n+1) Maltodextrin (R11261, EC 3.2.1.68). Catalysed by isoamylase: Mrad2831_1151, Mrad2831_1486.
(5) Maltodextrin <=> 1-alpha-D-[(1->4)-alpha-D-Glucosyl](n-1)-alpha-D-glucopyranoside. Reaction R01824. No gene is listed for this step.
(6) 1-alpha-D-[(1->4)-alpha-D-Glucosyl](n-1)-alpha-D-glucopyranoside <=> alpha,alpha-Trehalose. 1-alpha-D-[(1->4)-alpha-D-Glucosyl](n-1)-alpha-D-glucopyranoside + H2O <=> alpha,alpha-Trehalose + Maltodextrin (R11256, EC 3.2.1.141). Catalysed by maltooligosyltrehalose trehalohydrolase: Mrad2831_1601.

## Reaction sequence 82 (genes listed for only part of it)
(1) Uracil <=> (Z)-3-Ureidoacrylate peracid. Uracil + Reduced FMN + Oxygen <=> (Z)-3-Ureidoacrylate peracid + FMN (R09936, EC 1.14.99.46). Catalysed by pyrimidine oxygenase: Mrad2831_1584.
(2) (Z)-3-Ureidoacrylate peracid <=> (Z)-3-Peroxyaminoacrylate. (Z)-3-Ureidoacrylate peracid + H2O <=> (Z)-3-Peroxyaminoacrylate + Carbamate (R09947, EC 3.5.1.110). Catalysed by ureidoacrylate peracid hydrolase: Mrad2831_1583.
(3) (Z)-3-Peroxyaminoacrylate <=> Aminoacrylate (R09982). Catalysed by aminoacrylate peracid reductase: Mrad2831_1582.
(4) Aminoacrylate <=> 3-Oxopropanoate. Aminoacrylate + H2O <=> 3-Oxopropanoate + Ammonia (R09983, EC 3.5.1.-). Catalysed by aminoacrylate hydrolase: Mrad2831_1581.
(5) 3-Oxopropanoate <=> 3-Hydroxypropanoate. Reaction R09289. No gene is listed for this step.

## Reaction sequence 83
(1) Chorismate <=> Prephenate. Reaction R01715 (Mrad2831_3617), as in step 1 of reaction sequence 39.
(2) Prephenate <=> 3-(4-Hydroxyphenyl)pyruvate. Prephenate + NAD+ <=> 3-(4-Hydroxyphenyl)pyruvate + CO2 + NADH + H+ (R01728, EC 1.3.1.12). Catalysed by cyclohexadieny/prephenate dehydrogenase: Mrad2831_1874.
(3) 3-(4-Hydroxyphenyl)pyruvate <=> L-Tyrosine. L-Tyrosine + 2-Oxoglutarate <=> 3-(4-Hydroxyphenyl)pyruvate + L-Glutamate (R00734, EC 2.6.1.1, 2.6.1.57, 2.6.1.9). Catalysed by aspartate aminotransferase: Mrad2831_1791; histidinol-phosphate aminotransferase: Mrad2831_1875; aromatic-amino-acid transaminase: Mrad2831_3404.

## Reaction sequence 84 (genes listed for only part of it)
(1) L-Glutamate <=> 4-Aminobutanoate. Reaction R00261. No gene is listed for this step.
(2) 4-Aminobutanoate <=> Succinate semialdehyde. 4-Aminobutanoate + Pyruvate <=> Succinate semialdehyde + L-Alanine (R10178, EC 2.6.1.96). Catalysed by 4-aminobutyrate---pyruvate transaminase: Mrad2831_0848, Mrad2831_3217.

Name of this pathway: Metabolic pathways - Methylobacterium radiotolerans
KEGG pathway mrd01100
